698959.3 (emmamglass/bacterialvaginosis_interactions): Alanine, aspartate and glutamate metabolism
Organism: Gardnerella pickettii 00703C2mash
9 reactions and 13 genes.
The model file names no subsystems; reactions are grouped by the subsystem or pathway that their identifiers have in BiGG, VMH, KEGG or MetaCyc, so a group may be only a fragment of its pathway.
Gene identifiers with a prefix, such as gvg:HMPREF0421_20588, appear to be sequence matches in KEGG and can belong to other species.

- Citrulline + ATP + L-Aspartate -> PPi + AMP + 2 H+ + L-Argininosuccinate in the cytosol. ARGSS (EC 6.3.4.5), encoded by gvg:HMPREF0421_20588.
- L-Argininosuccinate <-> L-Arginine + Fumarate in the cytosol. 2-(Nomega-L-arginino)succinate arginine-lyase (fumarate-forming) (EC 4.3.2.1), encoded by gvg:HMPREF0421_20589.
- NADP + 2 L-Glutamate <-> 2-Oxoglutarate + NADPH + L-Glutamine + H+ in the cytosol. GOGAT (EC 1.4.1.13), encoded by dps:DP0632 or tna:CTN_0818.
- H2O + NADP + L-Glutamate <-> NH3 + NADPH + 2-Oxoglutarate + H+ in the cytosol. Glutamate Dehydrogenase 2 (EC 1.4.1.3, 1.4.1.4), encoded by dps:DP0632 or tna:CTN_0818.
- 2-Oxoglutarate + L-Alanine <-> Pyruvate + L-Glutamate in the cytosol. ALT (EC 2.6.1.2), encoded by gvg:HMPREF0421_20798 or gvh:HMPREF9231_0108.
- ATP + NH3 + L-Glutamate -> ADP + Phosphate + L-Glutamine + H+ in the cytosol. Glutamate-Ammonia Ligase (EC 6.3.1.2), encoded by gva:HMPREF0424_1112 or gvg:HMPREF0421_20432.
- H2O + L-Glutamine -> NH3 + L-Glutamate in the cytosol. GLUN (EC 3.5.1.2, 3.5.1.38, 6.3.5.4), encoded by gvg:HMPREF0421_20757 or haxi:HAALTHF_04080n or gvg:HMPREF0421_20758.
- L-Glutamine + D-fructose-6-phosphate <-> L-Glutamate + D-Glucosamine phosphate in the cytosol. Glucosamine--Fructose-6-Phosphate Aminotransferase (Isomerizing) (EC 2.6.1.16), encoded by gvh:HMPREF9231_0647.
- 2-Oxoglutarate + L-Aspartate <-> Oxaloacetate + L-Glutamate in the cytosol. 2-oxoglutarate-glutamate aminotransferase (EC 2.6.1.1), encoded by gvg:HMPREF0421_20325.